One subsystem of AGORA2 Campylobacter jejuni subsp jejuni CF93 6, a genome-scale metabolic model of Campylobacter jejuni subsp jejuni CF93 6, version 2.01: 25 reactions and 18 genes.

reaction | equation | compartment | EC | gene rule | PMID
alcophosphamide:NAD+ oxidoreductase | Aldophosphamide + H+ + NADH <=> Alcophosphamide + NAD+ | cytosol | - | CJJCF936_RS06210 or WP_002864264.1 | -
2-carboxybenzaldehyde dehydrogenase | H2O + NAD+ + o-Formylbenzoic acid <=> 2 H+ + NADH + Phthalate | cytosol | - | WP_002852931.1 or CJJCF936_RS01205 | -
cyclohexane-1,2-dione acylhydrolase (decyclizing) | 6-Oxohexanoate + H+ <=> Cyclohexan-1,2-dione + H2O | cytosol | - | WP_002853085.1 | -
cis-3-Chloro-2-propene-1-ol:NAD+ oxidoreductase | cis-3-Chloro-2-propene-1-ol + NAD+ <=> cis-3-Chloroallyl aldehyde + H+ + NADH | cytosol | - | WP_002864264.1 or CJJCF936_RS06210 | -
5,6-dihydro-5-fluorouracil amidohydrolase | 5,6-Dihydro-5-fluorouracil + H2O <=> alpha-Fluoro-beta-ureidopropionic acid + H+ | cytosol | - | CJJCF936_RS08510 | -
5-deoxy-5-fluorocytidine aminohydrolase | 5-Deoxy-5-fluorocytidine + H2O + H+ <=> 5-Deoxy-5-fluorouridine + Ammonium | cytosol | - | CJJCF936_RS02520 | -
formaldehyde:NAD+ oxidoreductase (mycothiol-formylating) | formaldehyde + Mycothiol + NAD+ <=> H+ + NADH + S-Formylmycothiol | cytosol | - | WP_002852931.1 or CJJCF936_RS01205 | -
ATP:5-fluorodeoxyuridine 5-phosphotransferase | 5-Fluorodeoxyuridine + ATP <=> 5-Fluorodeoxyuridine monophosphate + ADP | cytosol | - | WP_002858462.1 | -
5-fluorouridine monophosphate:diphosphate phospho-alpha-D-ribosyl-transferase | 5-Fluorouracil + H+ + 5-Phospho-alpha-D-ribose 1-diphosphate <=> 5-Fluorouridine monophosphate + Diphosphate | cytosol | - | WP_002851896.1 or CJJCF936_RS04910 | -
ATP:guanidinoethyyl-methyl-phosphate phosphotransferase | ATP + Guanidinoethyl methyl phosphate <=> ADP + H+ + N-Phosphoguanidinoethyl methyl phosphate | cytosol | - | CJJCF936_RS03230 or WP_002860421.1 | -
Trichloroethanol:NAD+ Oxidoreductase | Chloral Hydrate + H+ + NADH => Trichloroethanol + H2O + NAD+ | cytosol | 1.1.1.1 | CJJCF936_RS06210 or WP_002864264.1 | -
4-Hydroxymethylsalicylaldehyde: NAD+ Oxidoreductase | 2-Hydroxy-4-hydroxymethyl-benzaldehyde + H2O + NAD+ <=> 4-Hydroxymethylsalicylate + 2 H+ + NADH | cytosol | - | WP_002852931.1 or CJJCF936_RS01205 | -
1-Hydroxy-2-naphthaldehyde: NAD+ Oxidoreductase | 1-Hydroxy-2-naphthaldehyde + H2O + NAD+ <=> 1-Hydroxy-2-naphthoate + 2 H+ + NADH | cytosol | - | WP_002852931.1 or CJJCF936_RS01205 | -
4-hydroxy-5-phenyltetrahydro-1,3-oxazin-2-one:NAD+ oxidoreductase | 4-Hydroxy-5-phenyltetrahydro-1,3-oxazin-2-one + NAD+ <=> 5-Phenyl-1,3-oxazinane-2,4-dione + H+ + NADH | cytosol | - | WP_002864264.1 or CJJCF936_RS06210 | -
ATP:5-methyldeoxycytidine-5-phosphate phosphotransferase | ATP + Deoxy-5-methylcytidylate <=> 5-Methyldeoxycytidine diphosphate + ADP | cytosol | - | WP_002858454.1 | -
3-Methylsalicylaldehyde: NAD+ Oxidoreductase | H2O + 2-Hydroxy-3-methylbenzaldehyde + NAD+ <=> 3-Methylsalicylate + 2 H+ + NADH | cytosol | - | CJJCF936_RS01205 or WP_002852931.1 | -
1-Naphthaldehyde: NAD+ Oxidoreductase | 1-Naphthaldehyde + H2O + NAD+ <=> alpha-Naphthoic acid + 2 H+ + NADH | cytosol | - | CJJCF936_RS01205 or WP_002852931.1 | -
2-Naphthaldehyde: NAD+ Oxidoreductase | 2-Naphthaldehyde + H2O + NAD+ <=> beta-Naphthoic acid + 2 H+ + NADH | cytosol | - | CJJCF936_RS01205 or WP_002852931.1 | -
Penicillin hydrolase | H2O + Penicillin <=> H+ + Penicilloic acid | cytosol | - | CJJCF936_RS08510 | -
Pentanamide amidohydrolase | H2O + Pentanamide <=> Valeric Acid + Ammonium | cytosol | - | WP_002851148.1 or WP_002851496.1 | -
Penicillin G Hydrolase | H2O + Penicillin G => Benzylpenicilloic acid + H+ | cytosol | - | CJJCF936_RS08510 | -
2-phenyl-1,3-propanediol monocarbamate:NAD+ oxidoreductase | 2-Phenyl-1,3-propanediol monocarbamate + NAD+ <=> 3-Carbamoyl-2-phenylpropionaldehyde + H+ + NADH | cytosol | - | CJJCF936_RS06210 or WP_002864264.1 | -
trans-3-Chloro-2-propene-1-ol:NAD+ oxidoreductase | NAD+ + trans-3-Chloro-2-propene-1-ol <=> H+ + NADH + trans-3-Chloroallyl aldehyde | cytosol | - | CJJCF936_RS06210 or WP_002864264.1 | -
6-thioinosine 5-monophosphate:NAD+ oxidoreductase | 6-Thioinosine 5-monophosphate + H2O + NAD+ <=> 6-Thioxanthine 5-monophosphate + H+ + NADH | cytosol | - | WP_002852968.1 | -
ATP:viomycin O-phosphotransferase | ATP + Viomycin <=> ADP + H+ + O-Phosphoviomycin | cytosol | - | CJJCF936_RS04660 or WP_002851707.1 | -

Genes: CJJCF936_RS06210, WP_002864264.1, WP_002852931.1, CJJCF936_RS01205, WP_002853085.1, CJJCF936_RS08510, CJJCF936_RS02520, WP_002858462.1, WP_002851896.1, CJJCF936_RS04910, CJJCF936_RS03230, WP_002860421.1, WP_002858454.1, WP_002851148.1, WP_002851496.1, WP_002852968.1, CJJCF936_RS04660, WP_002851707.1

Subsystem: Xenobiotics metabolism